# Cardiolipin Biosynthesis CL(10:0/11:0/18:2(9Z,11Z)/i-22:0) (SMP0176089, PW177781)

Organism: Homo sapiens
Category: Metabolic

## Summary
Cardiolipin (CL) is an important component of the inner mitochondrial membrane where it constitutes about 20% of the total lipid composition. It is essential for the optimal function of numerous enzymes that are involved in mitochondrial energy metabolism (Wikipedia). Cardiolipin biosynthesis occurs mainly in the mitochondria, but there also exists an alternative synthesis route for CDP-diacylglycerol that takes place in the endoplasmic reticulum. This second route may supplement this pathway. All membrane-localized enzymes are coloured dark green in the image. First, dihydroxyacetone phosphate (or glycerone phosphate) from glycolysis is used by the cytosolic enzyme glycerol-3-phosphate dehydrogenase [NAD(+)] to synthesize sn-glycerol 3-phosphate. Second, the mitochondrial outer membrane enzyme glycerol-3-phosphate acyltransferase esterifies an acyl-group to the sn-1 position of sn-glycerol 3-phosphate to form 1-acyl-sn-glycerol 3-phosphate (lysophosphatidic acid or LPA). Third, the enzyme 1-acyl-sn-glycerol-3-phosphate acyltransferase converts LPA into phosphatidic acid (PA or 1,2-diacyl-sn-glycerol 3-phosphate) by esterifying an acyl-group to the sn-2 position of the glycerol backbone. PA is then transferred to the inner mitochondrial membrane to continue cardiolipin synthesis. Fourth, magnesium-dependent phosphatidate cytidylyltransferase catalyzes the conversion of PA into CDP-diacylglycerol. Fifth, CDP-diacylglycerol--glycerol-3-phosphate 3-phosphatidyltransferase synthesizes phosphatidylglycerophosphate (PGP). Sixth, phosphatidylglycerophosphatase and protein-tyrosine phosphatase dephosphorylates PGP to form phosphatidylglycerol (PG). Last, cardiolipin synthase catalyzes the synthesis of cardiolipin by transferring a phosphatidyl group from a second CDP-diacylglycerol to PG. It requires a divalent metal cation cofactor.

## Proteins
Glycerol-3-phosphate dehydrogenase [NAD(+)], cytoplasmic (GPD1, P21695); 1-Acyl-sn-glycerol-3-phosphate acyltransferase epsilon (AGPAT5, Q9NUQ2); Phosphatidate cytidylyltransferase 2 (CDS2, O95674); CDP-diacylglycerol--glycerol-3-phosphate 3-phosphatidyltransferase, mitochondrial (PGS1, Q32NB8); Phosphatidylglycerophosphatase and protein-tyrosine phosphatase 1 (PTPMT1, Q8WUK0); Cardiolipin synthase (CRLS1, Q9UJA2); Glycerol-3-phosphate acyltransferase

## Genes in the diagram
GPAM

## Metabolites
CDP-DG(18:2(9Z,11Z)/i-22:0); Coenzyme A; Cytidine monophosphate; Cytidine triphosphate; Decanoyl-CoA; Dihydroxyacetone phosphate; Glycerol 3-phosphate; Hydrogen Ion; LysoPA(10:0/0:0); NAD; NADH; PG(16:0/16:0); Phosphate; Pyrophosphate; Undecanoyl-CoA; Water

## Reactions among these elements
1. Dihydroxyacetone phosphate + NADH => Glycerol 3-phosphate + NAD; catalyst: Glycerol-3-phosphate dehydrogenase [NAD(+)], cytoplasmic (GPD1)
2. Decanoyl-CoA + Glycerol 3-phosphate => Coenzyme A + LysoPA(10:0/0:0); catalyst: Glycerol-3-phosphate acyltransferase (GPAM), glycerol-3-phosphate acyltransferase

## References
PMID 16678169, PMID 21173190, PMID 22409430, PMID 16460752, PMID 24549054, PMID 7772607, PMID 14702039, PMID 17974005